One subsystem of akk_GCF_018847015.1 (Zhangjyfree/fast-mic-manuscript), a genome-scale metabolic model of an organism or community that the file does not name: 7 reactions and 7 genes.

1. meso-2,6-diaminoheptanedioate carboxy-lyase (L-lysine-forming), EC 4.1.1.20
   H+ + meso-2,6-Diaminopimelate => CO2 + L-Lysine  (cytosol)
   Genes: NZ_CP072018_1_853

2. ATP:L-aspartate 4-phosphotransferase, EC 2.7.2.4
   ATP + L-Aspartate <=> ADP + 4-Phospho-L-aspartate  (cytosol)
   Genes: NZ_CP072018_1_2313

3. L-Aspartate-4-semialdehyde:NADP+ oxidoreductase (phosphorylating), EC 1.2.1.11
   Phosphate + NADP + L-Aspartate4-semialdehyde <=> H+ + NADPH + 4-Phospho-L-aspartate  (cytosol)
   Genes: NZ_CP072018_1_488

4. L-Aspartate-4-semialdehyde hydro-lyase (adding pyruvate and cyclizing), EC 4.3.3.7
   Pyruvate + L-Aspartate4-semialdehyde => H2O + H+ + (2S,4S)-4-Hydroxy-2,3,4,5-tetrahydrodipicolinate  (cytosol)
   Genes: NZ_CP072018_1_1661

5. 2,3,4,5-Tetrahydrodipicolinate:NAD+ oxidoreductase, EC 1.17.1.8
   H+ + NADH + (2S,4S)-4-Hydroxy-2,3,4,5-tetrahydrodipicolinate => H2O + NAD + tetrahydrodipicolinate  (cytosol)
   Genes: NZ_CP072018_1_1662

6. LL-2,6-diaminoheptanedioate:2-oxoglutarate aminotransferase, EC 2.6.1.83
   2-Oxoglutarate + LL-2,6-Diaminopimelate <=> H2O + H+ + L-Glutamate + tetrahydrodipicolinate  (cytosol)
   Genes: NZ_CP072018_1_1615 or NZ_CP072018_1_2509

7. 2,3,4,5-Tetrahydrodipicolinate:NADP+ oxidoreductase, EC 1.17.1.8
   H+ + NADPH + (2S,4S)-4-Hydroxy-2,3,4,5-tetrahydrodipicolinate => H2O + NADP + tetrahydrodipicolinate  (cytosol)
   Genes: NZ_CP072018_1_1662

Genes: NZ_CP072018_1_853, NZ_CP072018_1_2313, NZ_CP072018_1_488, NZ_CP072018_1_1661, NZ_CP072018_1_1662, NZ_CP072018_1_1615, NZ_CP072018_1_2509

Subsystem: L-lysine biosynthesis VI